556261.0 (lanl/friendlyNets): Pentose phosphate pathway
Organism: Clostridium sp. D5
16 reactions and 48 genes.
The model file names no subsystems; reactions are grouped by the subsystem or pathway that their identifiers have in BiGG, VMH, KEGG or MetaCyc, so a group may be only a fragment of its pathway.

1. ATP:D-ribose 5-phosphotransferase, EC 2.7.1.15
   ATP + D-Ribose => ADP + H+ + ribose-5-phosphate  (cytosol)
   Genes: EGB93554.1 or EGB93868.1 or EGB94095.1 or EGB93342.1 or EGB91441.1

2. D-ribose-5-phosphate aldose-ketose-isomerase, EC 5.3.1.6
   ribose-5-phosphate <=> D-Ribulose5-phosphate  (cytosol)
   Genes: EGB94992.1 or EGB91029.1 or EGB94109.1 or EGB91111.1 or EGB94087.1 or EGB93797.1 or EGB94506.1 or EGB93798.1

3. D-Ribulose-5-phosphate 3-epimerase, EC 5.1.3.1
   D-Ribulose5-phosphate <=> D-Xylulose5-phosphate  (cytosol)
   Genes: EGB94636.1 or EGB93150.1 or EGB94496.1 or EGB94088.1

4. Sedoheptulose-7-phosphate:D-glyceraldehyde-3-phosphate glycolaldehyde transferase, EC 2.2.1.1
   Glyceraldehyde3-phosphate + Sedoheptulose7-phosphate <=> ribose-5-phosphate + D-Xylulose5-phosphate  (cytosol)
   Genes: EGB93945.1 or EGB94494.1 or EGB91864.1 or EGB91215.1 or EGB94495.1 or EGB91214.1 or EGB91863.1 or EGB92361.1

5. ATP:D-ribose-5-phosphate diphosphotransferase, EC 2.7.6.1
   ATP + ribose-5-phosphate <=> AMP + H+ + PRPP  (cytosol)
   Genes: EGB91067.1 or EGB94059.1

6. D-Ribose 1,5-phosphomutase, EC 5.4.2.2, 5.4.2.7
   Ribose 1-phosphate <=> ribose-5-phosphate  (cytosol)
   Genes: EGB90865.1 or EGB91509.1 or EGB93939.1 or EGB93270.1

7. D-arabino-hex-3-ulose-6-phosphate formaldehyde-lyase (D-ribulose-5-phosphate-forming), EC 4.1.2.43
   Formaldehyde + D-Ribulose5-phosphate <=> D-arabino-6-Phospho-hex-3-ulose  (cytosol)
   Genes: EGB91442.1

8. ATP:2-dehydro-3-deoxy-D-gluconate 6-phosphotransferase, EC 2.7.1.178, 2.7.1.45
   ATP + 2-keto-3-deoxygluconate => ADP + H+ + 2-Keto-3-deoxy-6-phosphogluconate  (cytosol)
   Genes: EGB92427.1 or EGB92441.1

9. 2-dehydro-3-deoxy-D-gluconate-6-phosphate D-glyceraldehyde-3-phosphate-lyase, EC 4.1.2.-, 4.1.2.14
   2-Keto-3-deoxy-6-phosphogluconate <=> Pyruvate + Glyceraldehyde3-phosphate  (cytosol)
   Genes: EGB92440.1 or EGB92428.1

10. sedoheptulose-7-phosphate:D-glyceraldehyde-3-phosphate glyceronetransferase, EC 2.2.1.2
   Glyceraldehyde3-phosphate + Sedoheptulose7-phosphate <=> D-fructose-6-phosphate + D-Erythrose4-phosphate  (cytosol)
   Genes: EGB91213.1 or EGB92801.1 or EGB93805.1 or EGB93936.1

11. 2-deoxy-D-ribose-5-phosphate acetaldehyde-lyase (D-glyceraldehyde-3-phosphate-forming), EC 4.1.2.4
   deoxyribose-5-phosphate <=> Acetaldehyde + Glyceraldehyde3-phosphate  (cytosol)
   Genes: EGB91775.1 or EGB91937.1 or EGB93935.1 or EGB90567.1

12. ATP:(R)-glycerate 2-phosphotransferase, EC 2.7.1.-, 2.7.1.165, 2.7.1.31
   ATP + Glycerate => ADP + H+ + 2-Phospho-D-glycerate  (cytosol)
   Genes: EGB94819.1

13. 6-Phospho-D-glucono-1,5-lactone lactonohydrolase, EC 3.1.1.31
   6-phospho-D-glucono-1-5-lactone + H2O => H+ + 6-Phospho-D-gluconate  (cytosol)
   Genes: EGB91034.1 or EGB92263.1

14. 6-Phospho-D-gluconate:NADP+ 2-oxidoreductase (decarboxylating), EC 1.1.1.351, 1.1.1.44
   NADP + 6-Phospho-D-gluconate => NADPH + CO2 + D-Ribulose5-phosphate  (cytosol)
   Genes: EGB92264.1

15. 2-Deoxy-D-ribose 1-phosphate 1,5-phosphomutase, EC 5.4.2.7
   deoxyribose-1-phosphate <=> deoxyribose-5-phosphate  (cytosol)
   Genes: EGB90865.1 or EGB91509.1 or EGB93939.1 or EGB93270.1

16. Deoxyribokinase, EC 2.7.1.15
   ADP + H+ + deoxyribose-5-phosphate <=> ATP + Thyminose  (cytosol)
   Genes: EGB93554.1 or EGB93868.1 or EGB94095.1 or EGB93342.1 or EGB91441.1

Genes: EGB92440.1, EGB92428.1, EGB94992.1, EGB91029.1, EGB94109.1, EGB91111.1, EGB94087.1, EGB93797.1, EGB94506.1, EGB93798.1, EGB93554.1, EGB93868.1, EGB94095.1, EGB93342.1, EGB91441.1, EGB92427.1, EGB92441.1, EGB94636.1, EGB93150.1, EGB94496.1, EGB94088.1, EGB91442.1, EGB94819.1, EGB91034.1, EGB92263.1, EGB91213.1, EGB92801.1, EGB93805.1, EGB93936.1, EGB90865.1, EGB91509.1, EGB93939.1, EGB93270.1, EGB91775.1, EGB91937.1, EGB93935.1, EGB90567.1, EGB91067.1, EGB94059.1, EGB92264.1, EGB93945.1, EGB94494.1, EGB91864.1, EGB91215.1, EGB94495.1, EGB91214.1, EGB91863.1, EGB92361.1